One subsystem of Model Exported from COBRA Toolbox (emilpaulitz/PCM), a genome-scale metabolic model of an organism or community that the file does not name: 3 reactions and 4 genes.

- Pyruvate + Aspartate 4-semialdehyde -> H2O, water + H+, proton + (2S,4S)-4-Hydroxy-2,3,4,5-tetrahydrodipicolinate in the chloroplast. Tetrahydrodipicolinate synthase (EC 4.3.3.7), encoded by ATBla_1_2G44640.
- H2O, water + Glutamate + H+, proton + 2,3,4,5-Tetrahydrodipicolinate -> alpha-Ketoglutarate, 2-Oxoglutarate + Diaminopimelate in the chloroplast. DAP aminotransferase (EC 2.6.1.83), encoded by ATBla_1_4G40600.
- H+, proton + meso-Diaminopimelate -> CO2, carbon dioxide + Lysine in the chloroplast. DAP decarboxylase (EC 4.1.1.20), encoded by ATBla_1_3G23470 or ATBla_1_5G20180.

Subsystem: lysine synthesis